# Cysteine and methionine metabolism - Listeria ivanovii subsp. londoniensis WSLC 30151
KEGG pathway lio00270
Organism: Listeria ivanovii subsp. londoniensis WSLC 30151 (Prokaryotes > Bacteria > Bacilli > Listeria)
Derived from the reference map by orthology, which does not show that the pathway is active here.
Class: Metabolism > Amino acid metabolism

Cysteine and methionine are sulfur-containing amino acids. Cysteine is synthesized from serine through different pathways in different organism groups. In bacteria and plants, cysteine is converted from serine (via acetylserine) by transfer of hydrogen sulfide. In animals, methionine-derived homocysteine is used as sulfur source and its condensation product with serine (cystathionine) is converted to cysteine. Cysteine is metabolized to pyruvate in multiple routes. Methionine is an essential amino acid, which animals cannot synthesize. In bacteria and plants, methionine is synthesized from aspartate. S-Adenosylmethionine (SAM), synthesized from methionine and ATP, is a methyl group donor in many important transfer reactions including DNA methylation for regulation of gene expression. SAM may also be used to regenerate methionine in the methionine salvage pathway.

## Methionine biosynthesis, aspartate => homoserine => methionine (module M00017, complete in this genome)
(1) L-Aspartate => 4-Phospho-L-aspartate. ATP + L-Aspartate <=> ADP + 4-Phospho-L-aspartate (R00480, EC 2.7.2.4). Catalysed by aspartate kinase: JL53_12750, JL53_06855, JL53_08015.
(2) 4-Phospho-L-aspartate => L-Aspartate 4-semialdehyde. L-Aspartate 4-semialdehyde + Orthophosphate + NADP+ <=> 4-Phospho-L-aspartate + NADPH + H+ (R02291, EC 1.2.1.11). Catalysed by aspartate-semialdehyde dehydrogenase: JL53_08020.
(3) L-Aspartate 4-semialdehyde <=> L-Homoserine. L-Homoserine + NAD+ <=> L-Aspartate 4-semialdehyde + NADH + H+ (R01773, EC 1.1.1.3). Catalysed by homoserine dehydrogenase: JL53_13635. Alternatively: L-Homoserine + NADP+ <=> L-Aspartate 4-semialdehyde + NADPH + H+ (R01775, EC 1.1.1.3). Catalysed by homoserine dehydrogenase: JL53_13635.
(4) L-Homoserine <=> O-Succinyl-L-homoserine. Succinyl-CoA + L-Homoserine <=> CoA + O-Succinyl-L-homoserine (R01777, EC 2.3.1.46). Catalysed by homoserine O-acetyltransferase/O-succinyltransferase: JL53_03265.
(5) O-Succinyl-L-homoserine => L-Cystathionine. O-Succinyl-L-homoserine + L-Cysteine <=> L-Cystathionine + Succinate (R03260, EC 2.5.1.48). Catalysed by cystathionine gamma-synthase: JL53_09260.
(6) From the product of step 3: L-Homoserine => O-Phospho-L-homoserine. ATP + L-Homoserine <=> ADP + O-Phospho-L-homoserine (R01771, EC 2.7.1.39). Catalysed by homoserine kinase: JL53_13625.
(7) O-Phospho-L-homoserine => L-Cystathionine. Reaction R13363. No gene is listed for this step.
(8) L-Cystathionine => L-Homocysteine. L-Cystathionine + H2O <=> L-Homocysteine + Ammonia + Pyruvate (R01286, EC 4.4.1.13). Catalysed by cysteine-S-conjugate beta-lyase: JL53_09255; cysteine-S-conjugate beta-lyase: JL53_12730.
(9) L-Homocysteine => L-Methionine. 5-Methyltetrahydrofolate + L-Homocysteine <=> Tetrahydrofolate + L-Methionine (R00946, EC 2.1.1.13). Catalysed by methionine synthase / methylenetetrahydrofolate reductase (NADH): JL53_09250. Alternatively: 5-Methyltetrahydropteroyltri-L-glutamate + L-Homocysteine <=> Tetrahydropteroyltri-L-glutamate + L-Methionine (R04405, EC 2.1.1.14). Catalysed by 5-methyltetrahydropteroyltriglutamate--homocysteine methyltransferase: JL53_09265.

## Cysteine biosynthesis, serine => cysteine (module M00021, complete in this genome)
(1) L-Serine <=> O-Acetyl-L-serine. L-Serine + Acetyl-CoA <=> O-Acetyl-L-serine + CoA (R00586, EC 2.3.1.30). Catalysed by serine O-acetyltransferase: JL53_01655.
(2) O-Acetyl-L-serine + Hydrogen sulfide => L-Cysteine. O-Acetyl-L-serine + Hydrogen sulfide <=> L-Cysteine + Acetate (R00897, EC 2.5.1.47). Catalysed by cysteine synthase: JL53_01510.

## Cysteine biosynthesis, methionine => cysteine (module M00609, partly present)
(1) L-Methionine => S-Adenosyl-L-methionine. Orthophosphate + Diphosphate + S-Adenosyl-L-methionine <=> ATP + L-Methionine + H2O (R00177, EC 2.5.1.6). Catalysed by S-adenosylmethionine synthetase: JL53_09185.
(2) S-Adenosyl-L-methionine => S-Adenosyl-L-homocysteine. Reaction R10404. No gene is listed for this step.
(3) S-Adenosyl-L-homocysteine => S-Ribosyl-L-homocysteine. S-Adenosyl-L-homocysteine + H2O <=> S-Ribosyl-L-homocysteine + Adenine (R00194, EC 3.2.2.9). Catalysed by adenosylhomocysteine nucleosidase: JL53_08295.
(4) S-Ribosyl-L-homocysteine => L-Homocysteine. S-Ribosyl-L-homocysteine <=> (S)-4,5-Dihydroxypentane-2,3-dione + L-Homocysteine (R01291, EC 4.4.1.21). Catalysed by S-ribosylhomocysteine lyase: JL53_07225.
(5) L-Homocysteine => L-Cystathionine. Reaction R10305. No gene is listed for this step.
(6) L-Cystathionine <=> L-Cysteine. Reaction R01001. No gene is listed for this step.

## Further reactions
  5'-Methylthioadenosine => 5-Methylthio-D-ribose. 5'-Methylthioadenosine + H2O <=> Adenine + 5-Methylthio-D-ribose (R01401, EC 3.2.2.9). Catalysed by adenosylhomocysteine nucleosidase: JL53_08295.
  4-Methylthio-2-oxobutanoic acid <=> L-Methionine. L-Glutamine + 4-Methylthio-2-oxobutanoic acid <=> 2-Oxoglutaramate + L-Methionine (R12507, EC 2.6.1.117). Catalysed by L-glutamine---4-(methylsulfanyl)-2-oxobutanoate aminotransferase: JL53_01915.
  Methanethiol => L-Methionine. O-Acetyl-L-homoserine + Methanethiol <=> L-Methionine + Acetate (R00651, EC 2.5.1.49). Catalysed by O-acetylhomoserine (thiol)-lyase: JL53_03270.
  L-Homoserine => O-Acetyl-L-homoserine. Acetyl-CoA + L-Homoserine <=> CoA + O-Acetyl-L-homoserine (R01776, EC 2.3.1.31). Catalysed by homoserine O-acetyltransferase/O-succinyltransferase: JL53_03265.
  O-Acetyl-L-homoserine => L-Homocysteine. O-Acetyl-L-homoserine + Hydrogen sulfide <=> L-Homocysteine + Acetate (R01287, EC 2.5.1.49). Catalysed by O-acetylhomoserine (thiol)-lyase: JL53_03270.
  O-Acetyl-L-homoserine => L-Homocysteine. O-Acetyl-L-homoserine + Thiosulfate + Thioredoxin + H+ <=> L-Homocysteine + Sulfite + Thioredoxin disulfide + Acetate (R02026). Catalysed by cystathionine gamma-synthase: JL53_09260; O-acetylhomoserine (thiol)-lyase: JL53_03270.
  O-Acetyl-L-homoserine => L-Cystathionine. O-Acetyl-L-homoserine + L-Cysteine <=> L-Cystathionine + Acetate (R03217, EC 2.5.1.48). Catalysed by cystathionine gamma-synthase: JL53_09260.
  O-Succinyl-L-homoserine => 2-Oxobutanoate. O-Succinyl-L-homoserine + H2O <=> 2-Oxobutanoate + Succinate + Ammonia (R00999, EC 2.5.1.48). Catalysed by cystathionine gamma-synthase: JL53_09260.
  2-Oxobutanoate <=> (S)-2-Aminobutanoate. (S)-2-Aminobutanoate + 2-Oxoglutarate <=> 2-Oxobutanoate + L-Glutamate (R10991, EC 2.6.1.42). Catalysed by branched-chain amino acid aminotransferase: JL53_05640.
  (S)-2-Aminobutanoate => gamma-L-Glutamyl-L-2-aminobutyrate. ATP + L-Glutamate + (S)-2-Aminobutanoate <=> ADP + Orthophosphate + gamma-L-Glutamyl-L-2-aminobutyrate (R10993, EC 6.3.2.2). Catalysed by glutamate---cysteine ligase: JL53_15030.
  O-Succinyl-L-homoserine => L-Homocysteine. O-Succinyl-L-homoserine + Hydrogen sulfide <=> L-Homocysteine + Succinate (R01288, EC 2.5.1.48). Catalysed by cystathionine gamma-synthase: JL53_09260.
  L-Cysteine <=> Pyruvate. L-Cysteine + H2O <=> Hydrogen sulfide + Pyruvate + Ammonia (R00782, EC 4.4.1.13). Catalysed by cysteine-S-conjugate beta-lyase: JL53_09255; cysteine-S-conjugate beta-lyase: JL53_12730.
  3-Sulfino-L-alanine => 3-Sulfinylpyruvate. 3-Sulfino-L-alanine + 2-Oxoglutarate <=> 3-Sulfinylpyruvate + L-Glutamate (R02619, EC 2.6.1.1). Catalysed by aspartate aminotransferase: JL53_10575.
  Mercaptopyruvate => 3-Mercaptolactate. 3-Mercaptolactate + NAD+ <=> Mercaptopyruvate + NADH + H+ (R03104, EC 1.1.1.27). Catalysed by L-lactate dehydrogenase: JL53_01440, ldh (JL53_08505), JL53_09195.
  L-Cysteine <=> Mercaptopyruvate. L-Cysteine + 2-Oxoglutarate <=> Mercaptopyruvate + Glutamate (R00896, EC 2.6.1.1). Catalysed by aspartate aminotransferase: JL53_10575.
  L-Cysteate <=> 3-Sulfopyruvate. L-Cysteate + 2-Oxoglutarate <=> 3-Sulfopyruvate + L-Glutamate (R02433, EC 2.6.1.1). Catalysed by aspartate aminotransferase: JL53_10575.
  L-Cystine => Thiocysteine. L-Cystine + H2O <=> Pyruvate + Ammonia + Thiocysteine (R02408, EC 4.4.1.13). Catalysed by cysteine-S-conjugate beta-lyase: JL53_09255; cysteine-S-conjugate beta-lyase: JL53_12730.
  L-Serine => Dehydroalanine. L-Serine <=> Dehydroalanine + H2O (R00590, EC 4.3.1.17). Catalysed by L-serine dehydratase: JL53_10110, JL53_10115.
  O-Phospho-L-serine <=> 3-Phosphonooxypyruvate. O-Phospho-L-serine + 2-Oxoglutarate <=> 3-Phosphonooxypyruvate + L-Glutamate (R04173, EC 2.6.1.52). Catalysed by phosphoserine aminotransferase: JL53_00060.
  3-Phosphonooxypyruvate <=> 3-Phospho-D-glycerate. 3-Phospho-D-glycerate + NAD+ <=> 3-Phosphonooxypyruvate + NADH + H+ (R01513, EC 1.1.1.95). Catalysed by D-3-phosphoglycerate dehydrogenase / 2-oxoglutarate reductase: JL53_00055.
  O-Phospho-L-serine => L-Cysteine. O-Phospho-L-serine + Hydrogen sulfide <=> L-Cysteine + Orthophosphate (R07274, EC 2.5.1.47). Catalysed by cysteine synthase: JL53_01510.
  L-Methionine S-oxide => L-Methionine. L-Methionine + Thioredoxin disulfide + H2O <=> L-Methionine S-oxide + Thioredoxin (R02025, EC 1.8.4.14). Catalysed by L-methionine (R)-S-oxide reductase: JL53_08820.

## Modules complete in this genome
  Cysteine biosynthesis, serine => cysteine (M00021)
  Methionine biosynthesis, aspartate => homoserine => methionine (M00017)
